Oxidative Phosphorylation in an organism or community that the file does not name
Subsystem of lane121s003972_shovill (franciscozorrilla/soil_auxo), a genome-scale metabolic model of an organism or community that the file does not name. It holds 12 reactions and 16 genes.
The model file names no subsystems; reactions are grouped by the subsystem or pathway that their identifiers have in BiGG, VMH, KEGG or MetaCyc, so a group may be only a fragment of its pathway.

1. L-Lactate dehydrogenase (ubiquinone), EC 1.1.2.3
   L-Lactate + Ubiquinone-8 → Pyruvate + Ubiquinol-8  (cytosol)
   Genes: contig00001_319 and contig00001_320 and contig00001_321

2. NADPH Quinone Reductase (Ubiquinone-8)
   H+ + NADPH + Ubiquinone-8 → NADP+ + Ubiquinol-8  (cytosol)
   Genes: contig00001_524

3. NADPH Quinone Reductase (2-Demethylmenaquinone-8)
   2-Demethylmenaquinone 8 + H+ + NADPH → 2-Demethylmenaquinol 8 + NADP+  (cytosol)
   Genes: contig00001_524

4. Nitrite Reductase (NADH), EC 1.7.1.15, 1.7.1.4
   5 H+ + 3 NADH + Nitrite → 2 H2O + 3 NAD+ + Ammonium  (cytosol)
   Genes: contig00004_247 and contig00004_248

5. Quinol monooxygenase (Ubiquinol-8)
   2 O2 + Ubiquinol-8 → 2 H+ + 2 Superoxide anion + Ubiquinone-8  (cytosol)

6. Thioredoxin reductase (NADPH), EC 1.6.4.5, 1.8.1.9
   H+ + NADPH + Oxidized thioredoxin → NADP+ + Reduced thioredoxin  (cytosol)
   Genes: contig00001_115 or contig00001_402 or contig00001_923 or contig00002_857 or contig00004_112 or contig00004_250 or contig00007_35

7. Crotonobetainyl-CoA: carnitine CoA transferase, EC 2.8.3.21
   L-Carnitine + Crotonobetainyl-CoA ⇌ L-Carnitinyl-CoA + Crotonobetaine  (cytosol)

8. Carnityl-CoA dehydratse, EC 4.2.1.149
   L-Carnitinyl-CoA ⇌ Crotonobetainyl-CoA + H2O  (cytosol)
   Genes: contig00003_34

9. Cytochrome oxidase bd (menaquinol-8: 2 protons) (periplasm)
   2 H+ [cytosol] + Menaquinol 8 [cytosol] + 0.5 O2 [cytosol] → H2O [cytosol] + 2 H+ [periplasm] + Menaquinone 8 [cytosol]
   Genes: contig00001_800

10. L-Lactate dehydrogenase (menaquinone), EC 1.1.2.3
   L-Lactate + Menaquinone 8 → Menaquinol 8 + Pyruvate  (cytosol)
   Genes: contig00001_319 and contig00001_320 and contig00001_321

11. NADH dehydrogenase (menaquinone-8 & 0 protons)
   H+ + Menaquinone 8 + NADH → Menaquinol 8 + NAD+  (cytosol)
   Genes: contig00005_370

12. NADPH Quinone Reductase (Menaquinone-8)
   H+ + Menaquinone 8 + NADPH → Menaquinol 8 + NADP+  (cytosol)
   Genes: contig00001_524 or contig00005_370

Genes: contig00003_34, contig00001_800, contig00001_319, contig00001_320, contig00001_321, contig00005_370, contig00001_524, contig00004_247, contig00004_248, contig00001_115, contig00001_402, contig00001_923, contig00002_857, contig00004_112, contig00004_250, contig00007_35